Glycerolipid metabolism in an organism or community that the file does not name
Subsystem of Glutamicibacter_sp_S1_bc1_testmultiplegenomes (TheMEMOLab/SalmonMicrobialGenomeAtlas_SMGA), a genome-scale metabolic model of an organism or community that the file does not name. It holds 4 reactions and 16 genes.
The model file names no subsystems; reactions are grouped by the subsystem or pathway that their identifiers have in BiGG, VMH, KEGG or MetaCyc, so a group may be only a fragment of its pathway.

1. ATP glycerol 3 phosphotransferase, EC 2.7.1.30
   ATP + Glycerol → H+ + ADP + Glycerol 3-phosphate  (cytosol)
   Genes: Glutamicibacter_sp._S1_bc1__testmultiplegenomes.RAST.CDS.57

2. ATP glycerone phosphotransferase, EC 2.7.1.29
   ATP + Dihydroxyacetone → H+ + ADP + Dihydroxyacetone phosphate  (cytosol)
   Genes: Glutamicibacter_sp._S1_bc1__testmultiplegenomes.RAST.CDS.1500

3. Glycerol NAD plus oxidoreductase, EC 1.1.1.-, 1.1.1.1, 1.1.1.21
   NAD+ + Glycerol ⇌ H+ + NADH + D-Glyceraldehyde  (cytosol)
   Genes: Glutamicibacter_sp._S1_bc1__testmultiplegenomes.RAST.CDS.1792 or Glutamicibacter_sp._S1_bc1__testmultiplegenomes.RAST.CDS.1789 or Glutamicibacter_sp._S1_bc1__testmultiplegenomes.RAST.CDS.1144 or Glutamicibacter_sp._S1_bc1__testmultiplegenomes.RAST.CDS.2123 or Glutamicibacter_sp._S1_bc1__testmultiplegenomes.RAST.CDS.3132

4. D Glyceraldehyde NAD plus oxidoreductase, EC 1.2.1.3
   H2O + NAD+ + D-Glyceraldehyde → 2 H+ + NADH + glyc_R  (cytosol)
   Genes: Glutamicibacter_sp._S1_bc1__testmultiplegenomes.RAST.CDS.2722 or Glutamicibacter_sp._S1_bc1__testmultiplegenomes.RAST.CDS.2721 or Glutamicibacter_sp._S1_bc1__testmultiplegenomes.RAST.CDS.2120 or Glutamicibacter_sp._S1_bc1__testmultiplegenomes.RAST.CDS.1389 or Glutamicibacter_sp._S1_bc1__testmultiplegenomes.RAST.CDS.2584 or Glutamicibacter_sp._S1_bc1__testmultiplegenomes.RAST.CDS.1784 or Glutamicibacter_sp._S1_bc1__testmultiplegenomes.RAST.CDS.1034 or Glutamicibacter_sp._S1_bc1__testmultiplegenomes.RAST.CDS.2121 or Glutamicibacter_sp._S1_bc1__testmultiplegenomes.RAST.CDS.2042

Genes: Glutamicibacter_sp._S1_bc1__testmultiplegenomes.RAST.CDS.57, Glutamicibacter_sp._S1_bc1__testmultiplegenomes.RAST.CDS.1500, Glutamicibacter_sp._S1_bc1__testmultiplegenomes.RAST.CDS.1792, Glutamicibacter_sp._S1_bc1__testmultiplegenomes.RAST.CDS.1789, Glutamicibacter_sp._S1_bc1__testmultiplegenomes.RAST.CDS.1144, Glutamicibacter_sp._S1_bc1__testmultiplegenomes.RAST.CDS.2123, Glutamicibacter_sp._S1_bc1__testmultiplegenomes.RAST.CDS.3132, Glutamicibacter_sp._S1_bc1__testmultiplegenomes.RAST.CDS.2722, Glutamicibacter_sp._S1_bc1__testmultiplegenomes.RAST.CDS.2721, Glutamicibacter_sp._S1_bc1__testmultiplegenomes.RAST.CDS.2120, Glutamicibacter_sp._S1_bc1__testmultiplegenomes.RAST.CDS.1389, Glutamicibacter_sp._S1_bc1__testmultiplegenomes.RAST.CDS.2584, Glutamicibacter_sp._S1_bc1__testmultiplegenomes.RAST.CDS.1784, Glutamicibacter_sp._S1_bc1__testmultiplegenomes.RAST.CDS.1034, Glutamicibacter_sp._S1_bc1__testmultiplegenomes.RAST.CDS.2121, Glutamicibacter_sp._S1_bc1__testmultiplegenomes.RAST.CDS.2042